Biotin metabolism in Bacteroides thetaiotaomicron (strain ATCC 29148 / DSM 2079 / NCTC 10582 / E50 / VPI-5482)
Subsystem of Path2Models BMID000000141726, a genome-scale metabolic model of Bacteroides thetaiotaomicron (strain ATCC 29148 / DSM 2079 / NCTC 10582 / E50 / VPI-5482). It holds 16 reactions and 15 genes.
The model assigns no subsystems; reactions are grouped by the KEGG pathway of their KEGG reaction, so a group may be only a fragment of its pathway. Arrows are two-way because the pipeline did not curate directions.

1. Biotinyl-5'-AMP:apo-[carboxylase] ligase (AMP-forming), EC 6.3.4.10, 6.3.4.11, 6.3.4.15, 6.3.4.9
   H(+) + AMP + Holo-[carboxylase] ⇌ biotinyl-5'-AMP + Apo-[carboxylase]  (intracellular)
   Genes: BT_2238

2. biotin:CoA ligase (AMP-forming), EC 6.2.1.11, 6.3.4.10, 6.3.4.11, 6.3.4.15, 6.3.4.9
   H(+) + ATP + biotin ⇌ diphosphate(3-) + biotinyl-5'-AMP  (intracellular)
   Genes: BT_2238

3. 6-Carboxyhyxanoate:CoA ligase (AMP-forming), EC 6.2.1.14
   diphosphate(3-) + AMP + pimeloyl-CoA(5-) ⇌ CoA + pimelate(2-) + ATP  (intracellular)

4. 7,8-Diaminononanoate:carbon-dioxide cyclo-ligase, EC 6.3.3.3
   3 H(+) + dethiobiotin(1-) + ADP + phosphate ⇌ 7,8-diaminononanoate cation + CO(2) + ATP  (intracellular)
   Genes: BT_1446 or MetaCyc_GJXV_1475_MONOMER

5. 6-Carboxyhexanoyl-CoA:L-alanine C-carboxyhexanoyltransferase (decarboxylating), EC 2.3.1.47
   H(+) + L-alanine zwitterion + pimeloyl-CoA(5-) ⇌ 8-amino-7-oxononanoic acid zwitterion + CoA + CO(2)  (intracellular)
   Genes: BT_0870 or BT_1443 or MetaCyc_GJXV_883_MONOMER or MetaCyc_GJXV_1472_MONOMER

6. S-Adenosyl-L-methionine:8-amino-7-oxononanoate aminotransferase, EC 2.6.1.62
   8-amino-7-oxononanoic acid zwitterion + S-adenosyl-L-methionine ⇌ 7,8-diaminononanoate cation + S-adenosyl-4-methylthio-2-oxobutanoate  (intracellular)
   Genes: BT_1442 or MetaCyc_GJXV_1471_MONOMER

7. RXN-11484.c, EC 2.3.1.47
   8-amino-7-oxononanoic acid zwitterion + CO(2) + holo-[acyl-carrier protein] ⇌ Pimelyl-[acyl-carrier protein] + L-alanine zwitterion  (intracellular)
   Genes: BT_0870 or BT_1443

8. pimelyl-[acyl-carrier protein] methyl ester hydrolase, EC 3.1.1.85
   Pimelyl-[acyl-carrier protein] + methanol ⇌ Pimelyl-[acyl-carrier protein] methyl ester + H2O  (intracellular)
   Genes: BT_1444

9. pimelyl-[acyl-carrier protein]-methyl-ester:NADP+ oxidoreductase, EC 1.3.1.10
   H(+) + NADPH + Enoylpimeloyl-[acp] methyl ester ⇌ Pimelyl-[acyl-carrier protein] methyl ester + NADP(+)  (intracellular)
   Genes: BT_4188

10. 3-hydroxyglutaryl-[acp]-methyl-ester:NADP+ oxidoreductase, EC 1.1.1.100
   H(+) + NADPH + 3-Ketoglutaryl-[acp] methyl ester ⇌ NADP(+) + 3-Hydroxyglutaryl-[acp] methyl ester  (intracellular)
   Genes: BT_3771

11. glutaryl-[acp]-methyl-ester:NADP+ oxidoreductase, EC 1.3.1.10
   H(+) + NADPH + Enoylglutaryl-[acp] methyl ester ⇌ NADP(+) + Glutaryl-[acp] methyl ester  (intracellular)
   Genes: BT_4188

12. glutaryl-[acp]-methyl-ester:malonyl-[acyl-carrier protein] C-acyltransferase (decarboxylating), EC 2.3.1.179, 2.3.1.41
   CO(2) + holo-[acyl-carrier protein] + 3-Ketopimeloyl-[acp] methyl ester ⇌ carboxyacetyl-[acyl-carrier protein] + Glutaryl-[acp] methyl ester  (intracellular)
   Genes: BT_3358

13. S-adenosyl-L-methionine:malonyl-CoA O-methyltransferase, EC 2.1.1.197
   H(+) + S-adenosyl-L-homocysteine + Malonyl-[acp] methyl ester ⇌ S-adenosyl-L-methionine + carboxyacetyl-[acyl-carrier protein]  (intracellular)
   Genes: BT_1445

14. dethiobiotin:sulfur sulfurtransferase, EC 2.8.1.6
   2 H(+) + dethiobiotin(1-) + 2 S-adenosyl-L-methionine + 2 e(-) + a sulfur acceptor ⇌ biotin + 2 5'-deoxyadenosine + 2 L-methionine zwitterion  (intracellular)
   Genes: BT_1835

15. malonyl-[acyl-carrier protein]-methyl-ester:malonyl-[acyl-carrier protein] C-acyltransferase, EC 2.3.1.179, 2.3.1.41
   CO(2) + holo-[acyl-carrier protein] + 3-Ketoglutaryl-[acp] methyl ester ⇌ carboxyacetyl-[acyl-carrier protein] + Malonyl-[acp] methyl ester  (intracellular)
   Genes: BT_3358

16. 3-hydroxypimeloyl-[acp]-methyl-ester:NADP+ oxidoreductase, EC 1.1.1.100
   H(+) + NADPH + 3-Ketopimeloyl-[acp] methyl ester ⇌ NADP(+) + 3-Hydroxypimeloyl-[acp] methyl ester  (intracellular)
   Genes: BT_3771

Genes: BT_2238, BT_1835, BT_1446, MetaCyc_GJXV_1475_MONOMER, BT_1442, MetaCyc_GJXV_1471_MONOMER, BT_0870, BT_1443, MetaCyc_GJXV_883_MONOMER, MetaCyc_GJXV_1472_MONOMER, BT_1445, BT_3771, BT_4188, BT_3358, BT_1444